Inorganic Ion Transport and Metabolism in Saccharomyces cerevisiae S288C
Subsystem of Saccharomyces cerevisiae S288C_GCF_000146045.2.faa (wupeng1998/PEAR), a genome-scale metabolic model of Saccharomyces cerevisiae S288C. It holds 18 reactions and 9 genes.
The model file names no subsystems; reactions are grouped by the subsystem or pathway that their identifiers have in BiGG, VMH, KEGG or MetaCyc, so a group may be only a fragment of its pathway.

1. Calcium (Ca+2) transport out via proton antiport (periplasm) (CA2t3pp)
   Calcium [cytosol] + H+ [periplasm] → Calcium [periplasm] + H+ [cytosol]
   Genes: NP_014078.1

2. Cobalt (Co+2) transport out via proton antiport (periplasm) (COBALT2t3pp)
   Co2+ [cytosol] + H+ [periplasm] → Co2+ [periplasm] + H+ [cytosol]
   Genes: NP_010491.4 or NP_013970.1

3. Copper (Cu+2) ABC transporter (periplasm) (CU2abcpp), EC 3.6.3.4
   ATP [cytosol] + Copper [cytosol] + H2O [cytosol] → ADP [cytosol] + Copper [periplasm] + H+ [cytosol] + Phosphate [cytosol]
   Genes: NP_009854.2

4. FMNH2-dependent monooxygenase (methanesulfonate) (FDMO2), EC 1.14.14.34, 1.14.14.5
   Reduced FMN + Methanesulfonate + O2 → Formaldehyde + FMN C17H19N4O9P + H2O + H+ + Sulfite  (cytosol)

5. Iron (II) transport via ABC system (periplasm) (FE2abcpp)
   ATP [cytosol] + Fe2+ [periplasm] + H2O [cytosol] → ADP [cytosol] + Fe2+ [cytosol] + H+ [cytosol] + Phosphate [cytosol]
   Genes: NP_012038.2

6. Hydrogen sulfide oxidation (H2SO)
   Hydrogen sulfide + 2 O2 → 2 H+ + Sulfate  (cytosol)
   Genes: none (spontaneous)

7. Nitrious oxide transport (diffusion) (N2Otpp)
   Nitrous oxide [periplasm] ⇌ Nitrous oxide [cytosol]
   Genes: none (spontaneous)

8. Sodium transport out via proton antiport (cytoplasm to periplasm) (NAt3pp)
   H+ [periplasm] + Sodium [cytosol] → H+ [cytosol] + Sodium [periplasm]
   Genes: NP_012441.1

9. Ammonia reversible transport (periplasm) (NH4tpp)
   Ammonium [periplasm] ⇌ Ammonium [cytosol]
   Genes: none (spontaneous)

10. Nickle (Ni+2) transport out via proton antiport (periplasm) (NI2t3pp)
   H+ [periplasm] + Nickel [cytosol] → H+ [cytosol] + Nickel [periplasm]
   Genes: NP_010491.4 or NP_013970.1

11. NO transport (diffusion) (NOtpp)
   Nitric oxide [periplasm] ⇌ Nitric oxide [cytosol]
   Genes: none (spontaneous)

12. O2 transport via diffusion (periplasm) (O2tpp)
   O2 [periplasm] ⇌ O2 [cytosol]
   Genes: none (spontaneous)

13. Potassium transport in via proton symport (periplasm) (Kt2pp)
   H+ [periplasm] + Potassium [periplasm] → H+ [cytosol] + Potassium [cytosol]
   Genes: NP_012976.1

14. Potassium transport out via proton antiport (periplasm) (Kt3pp)
   H+ [periplasm] + Potassium [cytosol] → H+ [cytosol] + Potassium [periplasm]

15. Manganese (Mn+2) transport out via proton antiport (periplasm) (MN2t3pp)
   H+ [periplasm] + Manganese [cytosol] → H+ [cytosol] + Manganese [periplasm]
   Genes: NP_010491.4 or NP_013970.1

16. Manganese Mn2 transport via ABC system periplasm (MNabc_1), EC 3.6.3.35
   ATP [cytosol] + H2O [cytosol] + Manganese [periplasm] → ADP [cytosol] + H+ [cytosol] + Manganese [cytosol] + Phosphate [cytosol]
   Genes: NP_015098.1

17. Zinc (Zn+2) transport out via proton antiport (periplasm) (ZN2t3pp)
   H+ [periplasm] + Zinc [cytosol] → H+ [cytosol] + Zinc [periplasm]
   Genes: NP_010491.4 or NP_013970.1

18. Zinc (Zn+2) transport via ABC system (periplasm) (ZNabcpp), EC 3.6.3.5
   ATP [cytosol] + H2O [cytosol] + Zinc [periplasm] → ADP [cytosol] + H+ [cytosol] + Phosphate [cytosol] + Zinc [cytosol]
   Genes: NP_116664.1